Cardiolipin Biosynthesis CL(18:4(6Z,9Z,12Z,15Z)/18:1(9Z)/18:2(9Z,12Z)/16:1(9Z)) (SMP0297795)

Organism: Mus musculus
Category: Metabolite Pathway / Metabolic

Summary
Cardiolipin (CL) is an important component of the inner mitochondrial membrane where it constitutes about 20% of the total lipid composition. It is essential for the optimal function of numerous enzymes that are involved in mitochondrial energy metabolism (Wikipedia). Cardiolipin biosynthesis occurs mainly in the mitochondria, but there also exists an alternative synthesis route for CDP-diacylglycerol that takes place in the endoplasmic reticulum. This second route may supplement this pathway. All membrane-localized enzymes are coloured dark green in the image. First, dihydroxyacetone phosphate (or glycerone phosphate) from glycolysis is used by the cytosolic enzyme glycerol-3-phosphate dehydrogenase [NAD(+)] to synthesize sn-glycerol 3-phosphate. Second, the mitochondrial outer membrane enzyme glycerol-3-phosphate acyltransferase esterifies an acyl-group to the sn-1 position of sn-glycerol 3-phosphate to form 1-acyl-sn-glycerol 3-phosphate (lysophosphatidic acid or LPA). Third, the enzyme 1-acyl-sn-glycerol-3-phosphate acyltransferase converts LPA into phosphatidic acid (PA or 1,2-diacyl-sn-glycerol 3-phosphate) by esterifying an acyl-group to the sn-2 position of the glycerol backbone. PA is then transferred to the inner mitochondrial membrane to continue cardiolipin synthesis. Fourth, magnesium-dependent phosphatidate cytidylyltransferase catalyzes the conversion of PA into CDP-diacylglycerol. Fifth, CDP-diacylglycerol--glycerol-3-phosphate 3-phosphatidyltransferase synthesizes phosphatidylglycerophosphate (PGP). Sixth, phosphatidylglycerophosphatase and protein-tyrosine phosphatase dephosphorylates PGP to form phosphatidylglycerol (PG). Last, cardiolipin synthase catalyzes the synthesis of cardiolipin by transferring a phosphatidyl group from a second CDP-diacylglycerol to PG. It requires a divalent metal cation cofactor.

References
PMID 3027100, PMID 3755721, PMID 3015943, PMID 1721057, PMID 16682971, PMID 16141072